Flagellar assembly - Pseudomonas putida DLL-E4
KEGG pathway ppud02040
Organism: Pseudomonas putida DLL-E4 (Prokaryotes > Bacteria > other Gammaproteobacteria > Pseudomonas)
Projected from a reference pathway through KEGG orthologs, so not all of it need apply to this organism.
Class: Cellular Processes > Cell motility

[Genes]
* DW66_4205: flagellar hook-basal body protein FliE [K02408]
* DW66_4204: flagellar MS-ring protein [K02409]
* DW66_4203: flagellar motor switch protein G [K02410]
* DW66_4202: flagellar assembly protein H [K02411]
* DW66_4201: flagellum-specific ATP synthase [K02412; EC 7.4.2.8]
* DW66_4200: flagellar biosynthesis chaperone [K02413]
* DW66_4196: flagellar hook-length control protein [K02414]
* DW66_4195: flagellar basal body-associated protein FliL [K02415]
* DW66_5458: flagellar basal body-associated protein FliL-like protein [K02415]
* DW66_5578: flagellar basal body-associated protein FliL-like protein [K02415]
* DW66_4194: flagellar motor switch protein FliM [K02416]
* DW66_4193: flagellar motor switch protein [K02417]
* DW66_4192: flagellar biosynthesis protein FliO [K02418]
* DW66_4191: flagellar biosynthesis protein FliP [K02419]
* DW66_4190: flagellar biosynthesis protein FliQ [K02420]
* DW66_4189: flagellar biosynthesis protein FliR [K02421]
* DW66_4187: flagellar biosynthesis protein FlhA [K02400]
* DW66_4188: flagellar biosynthesis protein FlhB [K02401]
* DW66_4232: flagellar basal body P-ring biosynthesis protein FlgA [K02386]
* DW66_4229: flagellar basal body rod protein FlgB [K02387]
* DW66_4228: flagellar basal body rod protein FlgC [K02388]
* DW66_4227: flagellar basal body rod modification protein [K02389]
* DW66_4226: flagellar hook protein FlgE [K02390]
* DW66_4224: flagellar basal body rod protein FlgF [K02391]
* DW66_4223: protein FlgG [K02392]
* DW66_4222: flagellar basal body L-ring protein [K02393]
* DW66_4221: flagellar basal body P-ring protein [K02394]
* DW66_4220: flagellar rod assembly protein/muramidase FlgJ [K02395]
* DW66_4219: flagellar hook-associated protein FlgK [K02396]
* DW66_4218: flagellar hook-associated protein FlgL [K02397]
* DW66_4559: OmpA/MotB domain-containing protein [K21218]
* DW66_4209: flagellin FliC [K02406]
* DW66_4211: flagellar cap protein FliD [K02407]
* DW66_4212: flagellar protein FliS [K02422]
* DW66_4213: hypothetical protein [K02423]
* DW66_4179: flagellar motor protein [K02556]
* DW66_5138: flagellar motor protein MotA [K02556]
* DW66_4178: flagellar motor protein MotD [K02557]
* DW66_5137: flagellar motor protein MotB [K02557]
* DW66_4233: anti-sigma-28 factor FlgM [K02398]
* DW66_4234: FlgN protein [K02399]
* DW66_0230: cystine transporter subunit [K02424]
* DW66_5400: periplasmic binding protein from ABC-type transporter [K02424]
* DW66_0396: RNA polymerase sigma factor RpoD [K03086]
* DW66_4214: sigma-54 dependent transcription regulator [K10941]
* DW66_0943: RNA polymerase factor sigma-54 [K03092]
* DW66_4206: two component transcriptional regulator [K10943]
* DW66_4184: flagellar biosynthesis sigma factor [K02405]
